Cardiolipin Biosynthesis CL(18:0/20:2(11Z,14Z)/16:1(9Z)/18:4(6Z,9Z,12Z,15Z)) (SMP0650922)

Organism: Rattus norvegicus
Category: Metabolite Pathway / Metabolic
Propagated by homology from SMP0213015

Description
Cardiolipin (CL) is an important component of the inner mitochondrial membrane where it constitutes about 20% of the total lipid composition. It is essential for the optimal function of numerous enzymes that are involved in mitochondrial energy metabolism (Wikipedia). Cardiolipin biosynthesis occurs mainly in the mitochondria, but there also exists an alternative synthesis route for CDP-diacylglycerol that takes place in the endoplasmic reticulum. This second route may supplement this pathway. All membrane-localized enzymes are coloured dark green in the image. First, dihydroxyacetone phosphate (or glycerone phosphate) from glycolysis is used by the cytosolic enzyme glycerol-3-phosphate dehydrogenase [NAD(+)] to synthesize sn-glycerol 3-phosphate. Second, the mitochondrial outer membrane enzyme glycerol-3-phosphate acyltransferase esterifies an acyl-group to the sn-1 position of sn-glycerol 3-phosphate to form 1-acyl-sn-glycerol 3-phosphate (lysophosphatidic acid or LPA). Third, the enzyme 1-acyl-sn-glycerol-3-phosphate acyltransferase converts LPA into phosphatidic acid (PA or 1,2-diacyl-sn-glycerol 3-phosphate) by esterifying an acyl-group to the sn-2 position of the glycerol backbone. PA is then transferred to the inner mitochondrial membrane to continue cardiolipin synthesis. Fourth, magnesium-dependent phosphatidate cytidylyltransferase catalyzes the conversion of PA into CDP-diacylglycerol. Fifth, CDP-diacylglycerol--glycerol-3-phosphate 3-phosphatidyltransferase synthesizes phosphatidylglycerophosphate (PGP). Sixth, phosphatidylglycerophosphatase and protein-tyrosine phosphatase dephosphorylates PGP to form phosphatidylglycerol (PG). Last, cardiolipin synthase catalyzes the synthesis of cardiolipin by transferring a phosphatidyl group from a second CDP-diacylglycerol to PG. It requires a divalent metal cation cofactor.

References
PMID 15057822, PMID 22673903, PMID 15489334, PMID 15632090